Purine synthesis in Escherichia coli FRIK1997
Subsystem of AGORA2 Escherichia coli FRIK1997, a genome-scale metabolic model of Escherichia coli FRIK1997, version 2.01. It holds 13 reactions and 13 genes.

1. adenylsuccinate lyase, EC 4.3.2.2
   N6-(1,2-Dicarboxyethyl)-AMP ⇌ AMP + Fumarate  (cytosol)
   Genes: (WP_000423729.1 or BC48_RS09135) or (BC48_RS09135 or WP_000423729.1)

2. adenylosuccinate lyase, EC 4.3.2.2
   (S)-2-[5-Amino-1-(5-phospho-D-ribosyl)imidazole-4-carboxamido]succinate ⇌ 5-Amino-1-(5-Phospho-D-ribosyl)imidazole-4-carboxamide + Fumarate  (cytosol)
   Genes: (WP_000423729.1 or BC48_RS09135) or (WP_000423729.1 or BC48_RS09135)

3. Phosphoribosylaminoimidazolecarboxamide Formyltransferase, EC 2.1.2.3
   10-Formyltetrahydrofolate + 5-Amino-1-(5-Phospho-D-ribosyl)imidazole-4-carboxamide ⇌ 5-Formamido-1-(5-phospho-D-ribosyl)imidazole-4-carboxamide + 5,6,7,8-Tetrahydrofolate  (cytosol)
   Genes: 1005480.3.5100_12.peg

4. IMP Cyclohydrolase, EC 2.1.2.3, 3.5.4.10
   H2O + IMP ⇌ 5-Formamido-1-(5-phospho-D-ribosyl)imidazole-4-carboxamide  (cytosol)
   Genes: 1005480.3.5100_12.peg

5. Glutamine Phosphoribosyldiphosphate Amidotransferase, EC 2.4.2.14
   L-glutamine + H2O + 5-Phospho-alpha-D-ribose 1-diphosphate → L-glutamate + Diphosphate + 5-Phospho-beta-D-ribosylamine  (cytosol)
   Genes: 1005480.3.3245.peg

6. phosphoribosylglycinamide synthetase, EC 6.3.4.13
   ATP + Glycine + 5-Phospho-beta-D-ribosylamine → ADP + N1-(5-Phospho-D-ribosyl)glycinamide + H+ + phosphate  (cytosol)
   Genes: 1005480.3.5099.peg

7. phosphoribosylglycinamide formyltransferase, irreversible, EC 2.1.2.2
   10-Formyltetrahydrofolate + N1-(5-Phospho-D-ribosyl)glycinamide → N2-Formyl-N1-(5-phospho-D-ribosyl)glycinamide + H+ + 5,6,7,8-Tetrahydrofolate  (cytosol)
   Genes: 1005480.3.3422_3.peg

8. Phosphoribosylformylglycinamidine Synthase, EC 6.3.5.3
   ATP + N2-Formyl-N1-(5-phospho-D-ribosyl)glycinamide + L-glutamine + H2O → ADP + 2-(Formamido)-N1-(5-phospho-D-ribosyl)acetamidine + L-glutamate + H+ + phosphate  (cytosol)
   Genes: 1005480.3.3489_5_6.peg or 1005480.3.3489_5_6.peg

9. phosphoribosylaminoimidazole synthase, EC 6.3.3.1
   ATP + 2-(Formamido)-N1-(5-phospho-D-ribosyl)acetamidine → ADP + 5-amino-1-(5-phospho-D-ribosyl)imidazole + 2 H+ + phosphate  (cytosol)
   Genes: 1005480.3.3421_8.peg

10. Phosphoribosylaminoimidazole carboxylase, EC 4.1.1.21
   5-amino-1-(5-phospho-D-ribosyl)imidazole + ATP + Bicarbonate → 5-amino-1-(5-phospho-D-ribosyl)imidazole-4-carboxylate + ADP + H+ + phosphate  (cytosol)
   Genes: 1005480.3.732_15.peg

11. phosphoribosylaminoimidazolesuccinocarboxamide synthase, EC 6.3.2.6
   5-amino-1-(5-phospho-D-ribosyl)imidazole-4-carboxylate + L-aspartate + ATP → (S)-2-[5-Amino-1-(5-phospho-D-ribosyl)imidazole-4-carboxamido]succinate + ADP + H+ + phosphate  (cytosol)
   Genes: 1005480.3.3398_10.peg

12. GAR transformylase-T, EC 2.1.2.-
   ATP + Formate + N1-(5-Phospho-D-ribosyl)glycinamide → ADP + N2-Formyl-N1-(5-phospho-D-ribosyl)glycinamide + H+ + phosphate  (cytosol)
   Genes: BC48_RS13850 or WP_000173471.1

13. Insosine Kinase, EC 2.7.1.73
   ATP + Inosine → ADP + H+ + IMP  (cytosol)
   Genes: BC48_RS03480

Genes: WP_000423729.1, BC48_RS09135, 1005480.3.5100_12.peg, 1005480.3.732_15.peg, 1005480.3.3422_3.peg, BC48_RS13850, WP_000173471.1, 1005480.3.3245.peg, BC48_RS03480, 1005480.3.5099.peg, 1005480.3.3421_8.peg, 1005480.3.3398_10.peg, 1005480.3.3489_5_6.peg